Pathway: Peptidoglycan biosynthesis - Prochlorococcus marinus NATL1A
KEGG pathway pme00550
Organism: Prochlorococcus marinus NATL1A (Prokaryotes > Bacteria > Cyanobacteriota > Prochlorococcus)
Projected from a reference pathway through KEGG orthologs, so not all of it need apply to this organism.
Class: Metabolism > Glycan biosynthesis and metabolism

Peptidoglycan is a macromolecule made of long aminosugar strands cross-linked by short peptides. It forms the cell wall in bacteria surrounding the cytoplasmic membrane. The glycan strands are typically comprised of repeating N-acetylglucosamine (GlcNAc) and N-acetylmuramic acid (MurNAc) disaccharides. Each MurNAc is linked to a peptide of three to five amino acid residues. Disaccharide subunits are first assembled on the cytoplasmic side of the bacterial membrane on a polyisoprenoid anchor (lipid I and II). Polymerization of disaccharide subunits by transglycosylases and cross-linking of glycan strands by transpeptidases occur on the other side of the membrane. Bacterial cell wall biosynthesis inhibitors form a major class of antibiotics.

Reactions:
  UDP-N-acetyl-alpha-D-glucosamine => UDP-N-acetyl-3-(1-carboxyvinyl)-D-glucosamine. Phosphoenolpyruvate + UDP-N-acetyl-alpha-D-glucosamine <=> UDP-N-acetyl-3-(1-carboxyvinyl)-D-glucosamine + Orthophosphate (R00660, EC 2.5.1.7). Catalysed by UDP-N-acetylglucosamine 1-carboxyvinyltransferase: murA (NATL1_17201).
  UDP-N-acetyl-3-(1-carboxyvinyl)-D-glucosamine => UDP-N-acetylmuramate. UDP-N-acetylmuramate + NAD+ <=> UDP-N-acetyl-3-(1-carboxyvinyl)-D-glucosamine + NADH + H+ (R03191, EC 1.3.1.98). Catalysed by UDP-N-acetylmuramate dehydrogenase: murB (NATL1_00201).
  UDP-N-acetylmuramate => UDP-N-acetylmuramoyl-L-alanine. ATP + UDP-N-acetylmuramate + L-Alanine <=> ADP + Orthophosphate + UDP-N-acetylmuramoyl-L-alanine (R03193, EC 6.3.2.8). Catalysed by UDP-N-acetylmuramate--alanine ligase: murC (NATL1_00211).
  UDP-N-acetylmuramoyl-L-alanine => UDP-N-acetylmuramoyl-L-alanyl-D-glutamate. ATP + UDP-N-acetylmuramoyl-L-alanine + D-Glutamate <=> ADP + Orthophosphate + UDP-N-acetylmuramoyl-L-alanyl-D-glutamate (R02783, EC 6.3.2.9). Catalysed by UDP-N-acetylmuramoylalanine--D-glutamate ligase: murD (NATL1_17861).
  UDP-N-acetylmuramoyl-L-alanyl-gamma-D-glutamyl-L-lysine + D-Alanyl-D-alanine => UDPMurNAc(oyl-L-Ala-D-gamma-Glu-L-Lys-D-Ala-D-Ala). ATP + UDP-N-acetylmuramoyl-L-alanyl-gamma-D-glutamyl-L-lysine + D-Alanyl-D-alanine <=> ADP + Orthophosphate + UDPMurNAc(oyl-L-Ala-D-gamma-Glu-L-Lys-D-Ala-D-Ala) (R04573, EC 6.3.2.10). Catalysed by UDP-N-acetylmuramoyl-tripeptide--D-alanyl-D-alanine ligase: murF (NATL1_06661).
  UDPMurNAc(oyl-L-Ala-D-gamma-Glu-L-Lys-D-Ala-D-Ala) + di-trans,poly-cis-Undecaprenyl phosphate => MurAc(oyl-L-Ala-D-gamma-Glu-L-Lys-D-Ala-D-Ala)-diphospho-undecaprenol. UDPMurNAc(oyl-L-Ala-D-gamma-Glu-L-Lys-D-Ala-D-Ala) + di-trans,poly-cis-Undecaprenyl phosphate <=> UMP + MurAc(oyl-L-Ala-D-gamma-Glu-L-Lys-D-Ala-D-Ala)-diphospho-undecaprenol (R05629, EC 2.7.8.13). Catalysed by phospho-N-acetylmuramoyl-pentapeptide-transferase: mraY (NATL1_21931).
  MurAc(oyl-L-Ala-D-gamma-Glu-L-Lys-D-Ala-D-Ala)-diphospho-undecaprenol => Undecaprenyl-diphospho-N-acetylmuramoyl-(N-acetylglucosamine)-L-alanyl-gamma-D-glutamyl-L-lysyl-D-alanyl-D-alanine. MurAc(oyl-L-Ala-D-gamma-Glu-L-Lys-D-Ala-D-Ala)-diphospho-undecaprenol + UDP-N-acetyl-alpha-D-glucosamine <=> Undecaprenyl-diphospho-N-acetylmuramoyl-(N-acetylglucosamine)-L-alanyl-gamma-D-glutamyl-L-lysyl-D-alanyl-D-alanine + UDP (R05662, EC 2.4.1.227). Catalysed by UDP-N-acetylglucosamine--N-acetylmuramyl-(pentapeptide) pyrophosphoryl-undecaprenol N-acetylglucosamine transferase: murG (NATL1_02731).
  UDP-N-acetylmuramoyl-L-alanyl-D-glutamate => UDP-N-acetylmuramoyl-L-alanyl-gamma-D-glutamyl-meso-2,6-diaminopimelate. ATP + UDP-N-acetylmuramoyl-L-alanyl-D-glutamate + meso-2,6-Diaminoheptanedioate <=> ADP + Orthophosphate + UDP-N-acetylmuramoyl-L-alanyl-gamma-D-glutamyl-meso-2,6-diaminopimelate (R02788, EC 6.3.2.13). Catalysed by UDP-N-acetylmuramoyl-L-alanyl-D-glutamate--2,6-diaminopimelate ligase: murE (NATL1_04641).
  UDP-N-acetylmuramoyl-L-alanyl-gamma-D-glutamyl-meso-2,6-diaminopimelate + D-Alanyl-D-alanine => UDP-N-acetylmuramoyl-L-alanyl-D-glutamyl-6-carboxy-L-lysyl-D-alanyl-D-alanine. ATP + UDP-N-acetylmuramoyl-L-alanyl-gamma-D-glutamyl-meso-2,6-diaminopimelate + D-Alanyl-D-alanine <=> ADP + Orthophosphate + UDP-N-acetylmuramoyl-L-alanyl-D-glutamyl-6-carboxy-L-lysyl-D-alanyl-D-alanine (R04617, EC 6.3.2.10). Catalysed by UDP-N-acetylmuramoyl-tripeptide--D-alanyl-D-alanine ligase: murF.
  UDP-N-acetylmuramoyl-L-alanyl-D-glutamyl-6-carboxy-L-lysyl-D-alanyl-D-alanine + di-trans,poly-cis-Undecaprenyl phosphate => Undecaprenyl-diphospho-N-acetylmuramoyl-L-alanyl-D-glutamyl-meso-2,6-diaminopimeloyl-D-alanyl-D-alanine. UDP-N-acetylmuramoyl-L-alanyl-D-glutamyl-6-carboxy-L-lysyl-D-alanyl-D-alanine + di-trans,poly-cis-Undecaprenyl phosphate <=> UMP + Undecaprenyl-diphospho-N-acetylmuramoyl-L-alanyl-D-glutamyl-meso-2,6-diaminopimeloyl-D-alanyl-D-alanine (R05630, EC 2.7.8.13). Catalysed by phospho-N-acetylmuramoyl-pentapeptide-transferase: mraY.
  Undecaprenyl-diphospho-N-acetylmuramoyl-L-alanyl-D-glutamyl-meso-2,6-diaminopimeloyl-D-alanyl-D-alanine => Undecaprenyl-diphospho-N-acetylmuramoyl-(N-acetylglucosamine)-L-alanyl-D-glutamyl-meso-2,6-diaminopimeloyl-D-alanyl-D-alanine. Undecaprenyl-diphospho-N-acetylmuramoyl-L-alanyl-D-glutamyl-meso-2,6-diaminopimeloyl-D-alanyl-D-alanine + UDP-N-acetyl-alpha-D-glucosamine <=> Undecaprenyl-diphospho-N-acetylmuramoyl-(N-acetylglucosamine)-L-alanyl-D-glutamyl-meso-2,6-diaminopimeloyl-D-alanyl-D-alanine + UDP (R05032, EC 2.4.1.227). Catalysed by UDP-N-acetylglucosamine--N-acetylmuramyl-(pentapeptide) pyrophosphoryl-undecaprenol N-acetylglucosamine transferase: murG.
  UDP-N-acetyl-3-(1-carboxyvinyl)-D-glucosamine => UDP-N-acetylmuramate. UDP-N-acetylmuramate + NADP+ <=> UDP-N-acetyl-3-(1-carboxyvinyl)-D-glucosamine + NADPH + H+ (R03192, EC 1.3.1.98). Catalysed by UDP-N-acetylmuramate dehydrogenase: murB.
  D-Alanine <=> D-Alanyl-D-alanine. ATP + 2 D-Alanine <=> ADP + Orthophosphate + D-Alanyl-D-alanine (R01150, EC 6.3.2.4). Catalysed by D-alanine-D-alanine ligase: ddlA (NATL1_17261).
  trans,trans-Farnesyl diphosphate => di-trans,poly-cis-Undecaprenyl diphosphate. trans,trans-Farnesyl diphosphate + 8 Isopentenyl diphosphate <=> di-trans,poly-cis-Undecaprenyl diphosphate + 8 Diphosphate (R06447, EC 2.5.1.31). Catalysed by undecaprenyl diphosphate synthase: uppS (NATL1_14881).
  di-trans,poly-cis-Undecaprenyl diphosphate => di-trans,poly-cis-Undecaprenyl phosphate. di-trans,poly-cis-Undecaprenyl diphosphate + H2O <=> di-trans,poly-cis-Undecaprenyl phosphate + Orthophosphate (R05627, EC 3.6.1.27). Catalysed by undecaprenyl-diphosphatase: bacA (NATL1_09201).

Other genes on the map:
  NATL1_00541: Putative penicillin-binding protein [K05515; EC 3.4.16.4]
  NATL1_05751: putative peptidoglycan synthetase (pbp transpeptidase domain) [K03587; EC 3.4.16.4]
  NATL1_07971: putative carboxypeptidase [K07260; EC 3.4.17.14]
  dacB (NATL1_09981): putative D-Ala-D-Ala carboxypeptidase 3 (S13) family [K07259; EC 3.4.16.4, 3.4.21.-]

Compounds on the reference map, across all species:
UDP-N-acetyl-alpha-D-glucosamine; D-Alanine; trans,trans-Farnesyl diphosphate; UDP-N-acetylmuramoyl-L-alanyl-D-glutamate; D-Alanyl-D-alanine; UDP-N-acetylmuramate; UDP-N-acetylmuramoyl-L-alanine; di-trans,poly-cis-Undecaprenyl diphosphate; UDP-N-acetyl-3-(1-carboxyvinyl)-D-glucosamine; UDPMurNAc(oyl-L-Ala-D-gamma-Glu-L-Lys-D-Ala-D-Ala); MurAc(oyl-L-Ala-D-gamma-Glu-L-Lys-D-Ala-D-Ala)-diphospho-undecaprenol; UDP-N-acetylmuramoyl-L-alanyl-gamma-D-glutamyl-meso-2,6-diaminopimelate; UDP-N-acetylmuramoyl-L-alanyl-D-glutamyl-6-carboxy-L-lysyl-D-alanyl-D-alanine; UDP-N-acetylmuramoyl-L-alanyl-gamma-D-glutamyl-L-lysine; Undecaprenyl-diphospho-N-acetylmuramoyl-(N-acetylglucosamine)-L-alanyl-gamma-D-glutamyl-L-lysyl-D-alanyl-D-alanine; Undecaprenyl-diphospho-N-acetylmuramoyl-(N-acetylglucosamine)-L-alanyl-D-isoglutaminyl-L-lysyl-D-alanyl-D-alanine; Undecaprenyl-diphospho-N-acetylmuramoyl-(N-acetylglucosamine)-L-alanyl-D-isoglutaminyl-L-lysyl-(glycyl)5-D-alanyl-D-alanine; Crosslinked peptidoglycan; Undecaprenyl-diphospho-N-acetylmuramoyl-L-alanyl-D-glutamyl-meso-2,6-diaminopimeloyl-D-alanyl-D-alanine; Undecaprenyl-diphospho-N-acetylmuramoyl-(N-acetylglucosamine)-L-alanyl-D-glutamyl-meso-2,6-diaminopimeloyl-D-alanyl-D-alanine; Undecaprenyl-diphospho-N-acetylmuramoyl-(N-acetylglucosamine)-L-alanyl-D-isoglutaminyl-L-lysyl-(glycyl)-D-alanyl-D-alanine; Undecaprenyl-diphospho-N-acetylmuramoyl-(N-acetylglucosamine)-L-alanyl-D-isoglutaminyl-L-lysyl-(glycyl)3-D-alanyl-D-alanine; Undecaprenyl-diphospho-N-acetylmuramoyl-(N-acetylglucosamine)-L-alanyl-gamma-D-glutamyl-L-lysyl-(L-alanyl-L-alanyl)-D-alanyl-D-alanine; Undecaprenyl-diphospho-N-acetylmuramoyl-(N-acetylglucosamine)-L-alanyl-gamma-D-glutamyl-L-lysyl-(L-alanyl)-D-alanyl-D-alanine; di-trans,poly-cis-Undecaprenyl phosphate; di-trans,poly-cis-Undecaprenol; UDP-N-acetyl-alpha-D-muramoyl-L-alanyl-L-glutamate

Related pathways:
  D-Amino acid metabolism; Amino sugar and nucleotide sugar metabolism; Terpenoid backbone biosynthesis
